Starch and sucrose metabolism in Acinetobacter baumannii strain 470.2911
Subsystem of iCN718 strain model 470.2911, a genome-scale metabolic model of Acinetobacter baumannii strain 470.2911. It holds 3 reactions and 2 genes.

reaction | equation | compartment | EC | gene rule | PMID
Trehalose-6-phosphate hydrolase | H2O + Alpha,alpha'-Trehalose 6-phosphate => D-Glucose 6-phosphate + D-Glucose | cytosol | 3.2.1.122, 3.2.1.93 | - | -
Alpha,alpha-trehalose-phosphate synthase (UDP-forming) | D-Glucose 6-phosphate + UDPglucose <=> H+ + Alpha,alpha'-Trehalose 6-phosphate + UDP C9H11N2O12P2 | cytosol | 2.4.1.15 | ABAYE3007 | -
Trehalose-phosphatase | H2O + Alpha,alpha'-Trehalose 6-phosphate => Phosphate + Trehalose | cytosol | 3.1.3.12 | ABAYE3006 | -